One subsystem of KBase model GCF_001028645.1, a genome-scale metabolic model of Staphylococcus capitis subsp. capitis: 10 reactions and 7 genes.
The model file names no subsystems; reactions are grouped by the subsystem or pathway that their identifiers have in BiGG, VMH, KEGG or MetaCyc, so a group may be only a fragment of its pathway.

reaction | equation | compartment | EC | gene rule | PMID
Acetyl-L,L-diaminopimelate aminotransferase | 2-Oxoglutarate + N-acetyl-LL-2,6-diaminopimelate <=> L-Glutamate + L-2-Acetamido-6-oxopimelate | cytosol | 2.6.1.- | ayp1020_RS01790 | -
N-Succinyl-L-2,6-diaminoheptanedioate:2-oxoglutarate amino-transferase | 2-Oxoglutarate + N-Succinyl-L-2,6-diaminopimelate <=> L-Glutamate + N-Succinyl-L-2-amino-6-oxopimelate | cytosol | 2.6.1.17 | ayp1020_RS08485 | -
Acetyl-CoA:L-2,3,4,5-tetrahydrodipicolinate N2-acetyltransferase | H2O + Acetyl-CoA + tetrahydrodipicolinate <=> CoA + L-2-Acetamido-6-oxopimelate | cytosol | 2.3.1.89 | ayp1020_RS03440 | -
N6-Acetyl-LL-2,6-diaminoheptanedioate amidohydrolase | H2O + N-acetyl-LL-2,6-diaminopimelate <=> Acetate + LL-2,6-Diaminopimelate | cytosol | 3.5.1.47 | ayp1020_RS03445 | -
LL-2,6-Diaminoheptanedioate 2-epimerase | LL-2,6-Diaminopimelate <=> meso-2,6-Diaminopimelate | cytosol | 5.1.1.7 | ayp1020_RS03450 | -
meso-2,6-diaminoheptanedioate carboxy-lyase (L-lysine-forming) | H+ + meso-2,6-Diaminopimelate => CO2 + L-Lysine | cytosol | 4.1.1.20 | ayp1020_RS03455 | -
UDP-N-acetylmuramoyl-L-alanyl-D-glutamate:(L)-meso-2,6-diaminoheptanedioate gamma-ligase (ADP-forming) | ATP + meso-2,6-Diaminopimelate + UDP-N-acetylmuramoyl-L-alanyl-D-glutamate => ADP + Phosphate + H+ + UDP-N-acetylmuramoyl-L-alanyl-D-gamma-glutamyl-meso-2-6-diaminopimelate | cytosol | 6.3.2.13 | - | -
UDP-N-acetylmuramoyl-L-alanyl-D-glutamyl-meso-2,6-diaminoheptanedioate:D-alanyl-D-alanine ligase(ADP-forming) | ATP + Ala-Ala + UDP-N-acetylmuramoyl-L-alanyl-D-gamma-glutamyl-meso-2-6-diaminopimelate => ADP + Phosphate + H+ + UDP-N-acetylmuramoyl-L-alanyl-D-glutamyl-6-carboxy-L-lysyl-D-alanyl- D-alanine | cytosol | 6.3.2.10, 6.3.2.15 | ayp1020_RS09860 | -
rxn03012 | L-2-Amino-6-oxopimelate => H2O + H+ + tetrahydrodipicolinate | cytosol | 3.5.99.- | - | -
2,3,4,5-Tetrahydrodipicolinate:NADP+ oxidoreductase | NADPH + H+ + Dihydrodipicolinate => NADP + tetrahydrodipicolinate | cytosol | 1.3.1.26 | - | -

Subsystem: Lysine biosynthesis